Reactions with no subsystem in Finegoldia magna (strain ATCC 29328) (part 2 of 3)
Subsystem of Path2Models BMID000000141378, a genome-scale metabolic model of Finegoldia magna (strain ATCC 29328). It holds 414 reactions and 221 genes.

reaction | equation | compartment | EC | gene rule | PMID
MNXR62045_i | 5 H(+) + NADH(2-) + L-glutamine residue <-> 4 H(+) + an ubiquinol + NAD(+) | intracellular | 1.6.5.3 | MetaCyc_GJ6M_1065_MONOMER or MetaCyc_GJ6M_1427_MONOMER | -
MNXR63948_i | (S)-dihydroorotate + L-glutamine residue <-> an ubiquinol + orotate | intracellular | 1.3.5.2, 1.3.99.11 | MetaCyc_GJ6M_776_MONOMER | -
RXN-13872 | NAD(+) <-> cyclic ADP-ribose: C15H20N5O13P2 + nicotinamide | intracellular | - | - | -
RXN-13873 | cyclic ADP-ribose: C15H20N5O13P2 + H2O <-> ADP-D-ribose + H(+) | intracellular | - | - | -
MNXR19817_i | ADP-D-ribosyl-(dinitrogen reductase) <-> a dinitrogen reductase + ADP-D-ribose | intracellular | 3.2.2.24 | MetaCyc_GJ6M_356_MONOMER | -
MNXR24110_i | H(+) + NADH(2-) + a [pyruvate dehydrogenase E2 protein] N6-lipoyl-L-lysine <-> a [pyruvate dehydrogenase E2 protein] N6-dihydrolipoyl-L-lysine + NAD(+) | intracellular | 1.8.1.4 | MetaCyc_GJ6M_485_MONOMER | -
MNXR24111_i | CoA + a [pyruvate dehydrogenase E2 protein] N6-S-acetyldihydrolipoyl-L-lysine <-> a [pyruvate dehydrogenase E2 protein] N6-dihydrolipoyl-L-lysine + acetyl-CoA(4-) | intracellular | 2.3.1.12 | - | -
MNXR61853_i | CoA + a [methyl-Co(III) corrinoid Fe-S protein] + carbon monoxide <-> acetyl-CoA(4-) + a [Co(I) corrinoid Fe-S protein] | intracellular | 2.3.1.169 | - | -
MNXR20546_i | 5-methyltetrahydrofolate(2-) + a [Co(I) corrinoid Fe-S protein] <-> (6S)-5,6,7,8-tetrahydrofolate + a [methyl-Co(III) corrinoid Fe-S protein] | intracellular | 2.1.1.258 | - | -
MNXR18591_i: R09093 | (6R)-5,10-methylenetetrahydrofolate + H2O <-> formaldehyde + (6S)-5,6,7,8-tetrahydrofolate | intracellular | - | - | -
MNXR62026_i | (6S)-5,6,7,8-tetrahydrofolate + N-formylmethionyl-tRNA(fMet) <-> 10-formyltetrahydrofolate(2-) + L-methionyl-tRNA(fMet) | intracellular | 2.1.2.9 | MetaCyc_GJ6M_710_MONOMER | -
MNXR61995_i | CoA + 3-oxo-fatty acyl-CoA(4-) <-> acetyl-CoA(4-) + a 2,3,4-saturated fatty acyl CoA | intracellular | 2.3.1.16 | - | -
MNXR61857_i | an oxidized electron-transfer flavoprotein + a 2,3,4-saturated fatty acyl CoA <-> a reduced electron-transfer flavoprotein + a trans-2-enoyl-CoA | intracellular | 1.3.8.- | MetaCyc_GJ6M_404_MONOMER | -
MNXR20180_i | crotonoyl-CoA(4-) + a reduced electron-transfer flavoprotein <-> an oxidized electron-transfer flavoprotein + butanoyl-CoA | intracellular | 1.3.8.1 | - | -
MNXR63112_i | an oxidized electron-transfer flavoprotein + decanoyl-CoA <-> a reduced electron-transfer flavoprotein + trans-dec-2-enoyl-CoA | intracellular | 1.3.8.7 | MetaCyc_GJ6M_404_MONOMER | -
MNXR62459_i | an oxidized electron-transfer flavoprotein + a medium-chain 2,3,4-saturated fatty acyl CoA <-> a reduced electron-transfer flavoprotein + a medium-chain trans-2,3-dehydroacyl-CoA | intracellular | 1.3.8.7 | MetaCyc_GJ6M_404_MONOMER | -
MNXR20333_i | H2O + a trans-2-enoyl-CoA <-> a (3S)-3-hydroxyacyl-CoA | intracellular | 4.2.1.17, 4.2.1.74 | MetaCyc_GJ6M_71_MONOMER | -
MNXR61444_i | H(+) + NADH(2-) + 3-oxo-fatty acyl-CoA(4-) <-> a (3S)-3-hydroxyacyl-CoA + NAD(+) | intracellular | 1.1.1.211, 1.1.1.35 | MetaCyc_GJ6M_71_MONOMER | -
MNXR20609_i | a (3R)-3-hydroxyacyl-CoA <-> a (3S)-3-hydroxyacyl-CoA | intracellular | 5.1.2.3 | - | -
MNXR22918_i | H(+) + NADH(2-) + an [apo BCAA dehydrogenase E2 protein] N6-lipoyl-L-lysine <-> an [apo BCAA dehydrogenase E2 protein] N6-dihydrolipoyl-L-lysine + NAD(+) | intracellular | 1.8.1.4 | MetaCyc_GJ6M_485_MONOMER | -
MNXR61473_i | H(+) + NADH(2-) + a [lipoyl-carrier protein] N6-lipoyl-L-lysine <-> a [lipoyl-carrier protein] N6-dihydrolipoyl-L-lysine + NAD(+) | intracellular | 1.8.1.4 | MetaCyc_GJ6M_485_MONOMER | -
MNXR22324_i | H(+) + NADH(2-) + 3,22-dioxochol-4-en-24-oyl-CoA <-> NAD(+) + 22-hydroxy-3-oxochol-4-en-24-oyl-CoA | intracellular | 1.1.1.35 | MetaCyc_GJ6M_71_MONOMER | -
MNXR55548_i: Dihydrolipoamide:NAD+ oxidoreductase | H(+) + NADH(2-) + lipoamide <-> (R)-dihydrolipoamide + NAD(+) | intracellular | 1.8.1.4 | MetaCyc_GJ6M_485_MONOMER | -
MNXR62429_i | H(+) + NADH(2-) + acetoacetyl-CoA <-> (S)-3-hydroxybutanoyl-CoA(4-) + NAD(+) | intracellular | 1.1.1.35 | MetaCyc_GJ6M_71_MONOMER | -
MNXR21503_i | H(+) + NADH(2-) + 3-dehydrocholate <-> isocholate + NAD(+) | intracellular | - | - | -
MNXR21331_i | H(+) + NADH(2-) + 4-hydroxybenzoyl-acetyl-CoA <-> 3-(4-hydroxyphenyl)-3-hydroxy-propionyl-CoA + NAD(+) | intracellular | 1.1.1.35 | MetaCyc_GJ6M_71_MONOMER | -
MNXR62629_i | H(+) + NADH(2-) + 3-oxohexanoyl-CoA <-> (S)-3-hydroxyhexanoyl-CoA + NAD(+) | intracellular | 1.1.1.35 | MetaCyc_GJ6M_71_MONOMER | -
MNXR62610_i | H(+) + NADH(2-) + 3-oxodecanoyl-CoA <-> (S)-3-hydroxydecanoyl-CoA + NAD(+) | intracellular | 1.1.1.35 | MetaCyc_GJ6M_71_MONOMER | -
MNXR22345_i | H(+) + NADH(2-) + 3-[(3aS,4S,5R,7aS)-5-hydroxy-7a-methyl-1-oxo-octahydro-1H-inden-4-yl]-3-oxopropanoyl-CoA <-> NAD(+) + 3-[(3aS,4S,5R,7aS)-5-hydroxy-7a-methyl-1-oxo-octahydro-1H-inden-4-yl]-3-hydroxypropanoyl-CoA | intracellular | 1.1.1.35 | MetaCyc_GJ6M_71_MONOMER | -
MNXR22344_i | H2O + (2E)-3-[(3aS,4S,5R,7aS)-5-hydroxy-7a-methyl-1-oxo-octahydro-1H-inden-4-yl]prop-2-enoyl-CoA <-> 3-[(3aS,4S,5R,7aS)-5-hydroxy-7a-methyl-1-oxo-octahydro-1H-inden-4-yl]-3-hydroxypropanoyl-CoA | intracellular | 4.2.1.- | - | -
MNXR22320_i | H(+) + NADH(2-) + 3,24-dioxocholest-4-en-26-oyl-CoA <-> NAD(+) + 24-hydroxy-3-oxocholest-4-en-26-oyl-CoA | intracellular | 1.1.1.35 | MetaCyc_GJ6M_71_MONOMER | -
MNXR26379_i | 2 H(+) + NADH(2-) + urate <-> 9H-xanthine + H2O + NAD(+) | intracellular | 1.17.1.4 | MetaCyc_GJ6M_526_MONOMER | -
RXN0-7024 | (-)-ureidoglycolate + NAD(+) <-> oxalurate + NADH(2-) + H(+) | intracellular | - | - | -
MNXR8037_i: fluoroacetaldehyde:NAD+ oxidoreductase | H2O + fluoroacetaldehyde + NAD(+) <-> 2 H(+) + NADH(2-) + fluoroacetate | intracellular | 1.2.1.69 | - | -
MNXR22349_i | NADH(2-) + H2O <-> (6R)-6beta-hydroxy-1,4,5,6-tetrahydronicotinamide adenine dinucleotide | intracellular | - | - | -
MNXR22348_i | NADH(2-) + H2O <-> (6S)-6beta-hydroxy-1,4,5,6-tetrahydronicotinamide adenine dinucleotide | intracellular | - | - | -
MNXR20330_i | H(+) + NADH(2-) + a trans-2-enoyl-[acyl-carrier protein] <-> a 2,3,4-saturated fatty acyl-[acp] + NAD(+) | intracellular | 1.3.1.9 | - | -
MNXR63931_i | a 1,2-diacylglycerol-3-phosphate + holo-[acyl-carrier protein] <-> 1-acyl-sn-glycerol 3-phosphate + a 2,3,4-saturated fatty acyl-[acp] | intracellular | 2.3.1.51 | - | -
MNXR61131_i: acyl-ACP:1-acyl-sn-glycerol-3-phosphate 2-O-acyltransferase | a 1,2-diacylglycerol-3-phosphate + holo-[acyl-carrier protein] <-> 1-acyl-sn-glycerol 3-phosphate + acyl-[acyl-carrier protein] | intracellular | 2.3.1.51 | MetaCyc_GJ6M_878_MONOMER | -
MNXR63417_i | H2O + acyl-[acyl-carrier protein] <-> fatty acid anion + holo-[acyl-carrier protein] | intracellular | 3.1.2.14 | MetaCyc_GJ6M_1174_MONOMER | -
MNXR7114_i: aldehyde:NADP+ oxidoreductase | H2O + aldehyde + NADP(+) <-> 2 H(+) + NADPH + fatty acid anion | intracellular | 1.2.1.4, 1.2.1.5 | MetaCyc_GJ6M_1387_MONOMER | -
MNXR38007_i | 1-palmitoyl-sn-glycerol 3-phosphate + a palmitoyl-[acp] <-> dipalmitoyl phosphatidate + holo-[acyl-carrier protein] | intracellular | 2.3.1.51 | - | -
MNXR36854_i | H2O + an oleoyl-[acp] <-> oleate + holo-[acyl-carrier protein] | intracellular | 3.1.2.14 | - | -
MNXR37888_i | H2O + a palmitoleoyl-[acp] <-> H(+) + holo-[acyl-carrier protein] + palmitoleate | intracellular | 3.1.2.14 | - | -
MNXR36778_i | a 3-oxo-cis-vaccenoyl-[acp] + CO(2) + holo-[acyl-carrier protein] <-> a palmitoleoyl-[acp] + a malonyl-[acp] | intracellular | 2.3.1.179 | - | -
MNXR20971_i | H(+) + a trans-Δ3-cis-Δ9-hexadecenoyl-[acp] + NADPH <-> NADP(+) + a palmitoleoyl-[acp] | intracellular | 1.3.1.10 | - | -
MNXR62742_i | H(+) + NADPH + a 3-oxo-docosapentaenoyl [acp] <-> NADP(+) + 3R-hydroxy-docosapentaenoyl [acp] | intracellular | 1.1.1.100 | MetaCyc_GJ6M_869_MONOMER | -
MNXR20969_i | H(+) + a 3-oxo-cis-Δ9-hexadecenoyl-[acp] + NADPH <-> a 3R-hydroxy cis Δ9-hexadecenoyl-[acp] + NADP(+) | intracellular | 1.1.1.100 | MetaCyc_GJ6M_869_MONOMER | -
MNXR20970_i | a 3R-hydroxy cis Δ9-hexadecenoyl-[acp] <-> a trans-Δ3-cis-Δ9-hexadecenoyl-[acp] + H2O | intracellular | 4.2.1.59 | - | -
MNXR23864_i | H(+) + NADPH + a 3-oxo-hexanoyl-[acp] <-> an (R)-3-hydroxyhexanoyl-[acp] + NADP(+) | intracellular | 1.1.1.100 | MetaCyc_GJ6M_869_MONOMER | -
MNXR20331_i | H(+) + a trans-2-enoyl-[acyl-carrier protein] + NADPH <-> NADP(+) + a 2,3,4-saturated fatty acyl-[acp] | intracellular | 1.3.1.10 | - | -
MNXR36837_i | CO(2) + a 3-oxoacyl-[acp] + holo-[acyl-carrier protein] <-> a 2,3,4-saturated fatty acyl-[acp] + a malonyl-[acp] | intracellular | 2.3.1.41 | - | -
MNXR62516_i | H(+) + H(+) + apo-4'-lycopenoate + NADPH <-> apo-4'-lycopenal + H2O + NADP(+) | intracellular | 1.2.1.- | MetaCyc_GJ6M_1387_MONOMER | -
RXN-14023 | glycolaldehyde + H(+) + NADPH <-> ethylene glycol + NADP(+) | intracellular | - | MetaCyc_GJ6M_1387_MONOMER | -
MNXR7654_i: 5,6,7,8-tetrahydropteridine:NADP+ oxidoreductase | H(+) + 6,7-dihydropteridine + NADPH <-> 5,6,7,8-tetrahydropteridine + NADP(+) | intracellular | 1.5.1.34 | MetaCyc_GJ6M_1152_MONOMER | -
MNXR20718_i | an oxidized nitroaromatic compound + NADPH <-> a reduced nitroaromatic compound + NADP(+) | intracellular | 1.-.-.- | MetaCyc_GJ6M_1152_MONOMER | -
MNXR56780_i: hydrogen:NADP+ oxidoreductase | H(+) + NADPH <-> NADP(+) + H2 | intracellular | 1.12.1.2, 1.12.1.3 | MetaCyc_GJ6M_1210_MONOMER or MetaCyc_GJ6M_1211_MONOMER or MetaCyc_GJ6M_1319_MONOMER | -
MNXR62576_i | 2 H(+) + a reduced hydrogenase 3 <-> an oxidized hydrogenase 3 + H2 | intracellular | - | MetaCyc_GJ6M_1319_MONOMER | -
MNXR22038_i | H(+) + a reduced hydrogenase 3 + CO(2) <-> an oxidized hydrogenase 3 + formate | intracellular | - | MetaCyc_GJ6M_1209_MONOMER | -
MNXR22734_i | ADP + an N10-formyl-tetrahydrofolate + phosphate <-> a tetrahydrofolate-glutamate + ATP + formate | intracellular | 6.3.4.3 | MetaCyc_GJ6M_480_MONOMER | -
MNXR2834_i: GTP 7,8-8,9-dihydrolase | H2O + GTP <-> H(+) + formate + 7,8-dihydroneopterin 3'-triphosphate(4-) | intracellular | 3.5.4.16 | MetaCyc_GJ6M_934_MONOMER | -
MNXR2552_i: glycinamide ribonucleotide transformylase | H(+) + N(2)-formyl-N(1)-(5-phospho-D-ribosyl)glycinamide(2-) + ADP + phosphate <-> ATP + formate + N(1)-(5-phospho-D-ribosyl)glycinamide(1-) | intracellular | 2.1.2.- | MetaCyc_GJ6M_1421_MONOMER | -
MNXR7342_i: Formyl-L-methionyl peptide amidohydrolase | H2O + formyl-L-methionyl peptide <-> H(+) + formate + methionyl peptide | intracellular | 3.5.1.88 | MetaCyc_GJ6M_709_MONOMER | -
MNXR37108_i | a tetrahydrofolate-glutamate + ATP + L-glutamate <-> a tetrahydrofolate-glutamate + ADP + phosphate | intracellular | 6.3.2.17 | MetaCyc_GJ6M_1138_MONOMER | -
MNXR63898_i | 2 H(+) + H2 + a menaquinone <-> 2 H(+) + a menaquinol | intracellular | 1.12.99.6 | MetaCyc_GJ6M_1319_MONOMER | -
MNXR62553_i | H2O + dinitrogen oxide + a menaquinone <-> 2 nitric oxide + a menaquinol | intracellular | 1.7.5.2 | MetaCyc_GJ6M_1231_MONOMER | -
MNXR52452_i | a menaquinol + oxaloacetate <-> a menaquinone + (S)-malate | intracellular | 1.1.5.4 | - | -
MNXR52112_i | succinate(2-) + a menaquinone <-> a menaquinol + fumarate(2-) | intracellular | 1.3.5.4 | - | -
MNXR63934_i | protoporphyrinogen(2-) + 3 a menaquinone <-> 3 a menaquinol + Protoporphyrin | intracellular | 1.3.5.3 | - | -
MNXR37177_i | a quinone + (S)-malate <-> a quinol + oxaloacetate | intracellular | 1.1.5.4 | MetaCyc_GJ6M_519_MONOMER | -
MNXR6776_i | oxaloacetate + phosphate <-> bicarbonate + phosphoenolpyruvate | intracellular | 4.1.1.31 | - | -
MNXR1067_i: R07641 | 2 H(+) + carbamoyl phosphate(2-) + 2 ADP + phosphate <-> NH4(+) + 2 ATP + bicarbonate | intracellular | 6.3.4.16, 6.3.5.5 | - | -
MNXR61515_i | an alkylamine + a [protein]-L-glutamine <-> NH4(+) + a protein-N5-alkylglutamine | intracellular | 2.3.2.13 | MetaCyc_GJ6M_28_MONOMER | -
MNXR37249_i | H2O + 4-aminoimidazole <-> 2 H(+) + NH4(+) + 4-imidazolone | intracellular | 3.5.4.8 | - | -
MNXR37275_i | H(+) + H2O + 4-imidazolone <-> N-formimidoylglycine zwitterion | intracellular | 3.5.2.- | - | -
MNXR57584_i: pyridoxal 5'-phosphate synthase (glutamine hydrolyzing) | H(+) + pyridoxal 5'-phosphate + 4 H2O + phosphate <-> NH4(+) + D-glyceraldehyde 3-phosphate + D-ribose 5-phosphate | intracellular | 4.3.3.6 | MetaCyc_GJ6M_1520_MONOMER | -
MNXR59040_i: pyridoxal 5'-phosphate synthase (glutamine hydrolyzing) | H(+) + pyridoxal 5'-phosphate + 3 H2O + L-glutamate + phosphate <-> L-glutamine zwitterion + D-glyceraldehyde 3-phosphate + D-ribose 5-phosphate | intracellular | 4.3.3.6 | MetaCyc_GJ6M_1520_MONOMER | -
MNXR63001_i | L-glutamate + N-acetylglutaminylglutamine amide <-> L-glutamine zwitterion + N-acetylglutaminylglutamine | intracellular | - | MetaCyc_GJ6M_114_MONOMER or MetaCyc_GJ6M_227_MONOMER | -
MNXR24226_i | H(+) + NH4(+) <-> NH4(+) | intracellular | - | - | -
MNXR21402_i | N-acetylmuramoyl-L-alanyl-D-isoglutaminyl-N-(β-D-asparatyl)-L-lysyl-D-alanine-diphosphoundecaprenyl-N-acetylglucosamine + NH4(+) <-> N-acetylmuramoyl-L-alanyl-D-isoglutaminyl-N-(β-D-asparaginyl)-L-lysyl-D-alanine-diphosphoundecaprenyl-N-acetylglucosamine + H2O | intracellular | - | - | -
MNXR62355_i | H(+) + a peptidoglycan dimer (tetrapeptide) + Undecaprenyl diphosphate <-> 2 N-acetylmuramoyl-L-alanyl-D-isoglutaminyl-N-(β-D-asparaginyl)-L-lysyl-D-alanine-diphosphoundecaprenyl-N-acetylglucosamine | intracellular | 2.4.1.129 | - | -
MNXR21404_i | H(+) + N-acetylmuramoyl-L-alanyl-D-glutamyl-L-lysyl-D-alanine-diphosphoundecaprenyl-N-acetylglucosamine + NH4(+) <-> H(+) + N-acetylmuramoyl-L-alanyl-D-isoglutaminyl-L-lysyl-D-alanyl-diphosphoundecaprenyl-N-acetylglucosamine + H2O | intracellular | - | - | -
MNXR21403_i | H(+) + N-acetylmuramoyl-L-alanyl-D-isoglutaminyl-N-(β-D-asparatyl)-L-lysyl-D-alanine-diphosphoundecaprenyl-N-acetylglucosamine + ADP + phosphate <-> N-acetylmuramoyl-L-alanyl-D-isoglutaminyl-L-lysyl-D-alanyl-diphosphoundecaprenyl-N-acetylglucosamine + ATP + D-aspartate(1-) | intracellular | 6.3.1.12 | - | -
MNXR61613_i | pyruvate + 3'-phospho-L-histidine <-> a [protein]-L-histidine + phosphoenolpyruvate | intracellular | 2.7.3.9 | MetaCyc_GJ6M_1070_MONOMER | -
MNXR1539_i: Phosphoenolpyruvate:glycerone phosphotransferase | pyruvate + glycerone phosphate <-> glycerone + phosphoenolpyruvate | intracellular | 2.7.1.121 | MetaCyc_GJ6M_1384_MONOMER | -
MNXR22275_i | H2O + 2 an oxidized pseudoazurin + dinitrogen oxide <-> 2 H(+) + a reduced pseudoazurin + 2 nitric oxide | intracellular | 1.7.9.- | MetaCyc_GJ6M_1231_MONOMER | -
MNXR62050_i | H2O + 2 ferricytochrome c + dinitrogen oxide <-> 2 H(+) + 2 a reduced c-type cytochrome + 2 nitric oxide | intracellular | 1.7.2.5 | MetaCyc_GJ6M_1231_MONOMER | -
MNXR63083_i | 3 H(+) + a reduced c-type cytochrome + nitric oxide <-> ferricytochrome c + hydroxylamine | intracellular | 1.7.2.- | - | -
MNXR62554_i | H2O + 2 ferricytochrome c + dinitrogen <-> 2 H(+) + 2 a reduced c-type cytochrome + dinitrogen oxide | intracellular | 1.7.2.4 | - | -
MNXR62051_i | H2O + nitric oxide + ferricytochrome c <-> 2 H(+) + nitrite + a reduced c-type cytochrome | intracellular | 1.7.2.1 | - | -
MNXR22557_i | pyruvate + hydroxylamine <-> H2O + pyruvate oxime | intracellular | - | - | -
MNXR56779_i: hydrogen:ferredoxin oxidoreductase | 2 H(+) + reduced ferredoxin <-> oxidized ferredoxin + H2 | intracellular | 1.12.7.2, 1.12.99.- | MetaCyc_GJ6M_1319_MONOMER | -
MNXR61180_i: plastocyanin:ferredoxin oxidoreductase (light-dependent) | reduced ferredoxin + an oxidized plastocyanin <-> oxidized ferredoxin + hnu + a reduced plastocyanin | intracellular | 1.97.1.12 | MetaCyc_GJ6M_233_MONOMER or MetaCyc_GJ6M_234_MONOMER or MetaCyc_GJ6M_235_MONOMER or MetaCyc_GJ6M_403_MONOMER | -
MNXR57497_i: hydrogen:NAD+, ferredoxin oxidoreductase | 5 H(+) + NADH(2-) + 2 reduced ferredoxin <-> 2 oxidized ferredoxin + NAD(+) + 2 H2 | intracellular | 1.12.1.4 | MetaCyc_GJ6M_1319_MONOMER | -
MNXR56781_i: Hydrogen:NAD+ oxidoreductase | H(+) + NADH(2-) <-> NAD(+) + H2 | intracellular | 1.12.1.2, 1.8.1.15 | MetaCyc_GJ6M_1319_MONOMER | -
MNXR20704_i | H2O + octanal + NAD(+) <-> 2 H(+) + NADH(2-) + octanoate | intracellular | 1.2.1.3 | MetaCyc_GJ6M_1387_MONOMER | -
MNXR37889_i | petroselinate + holo-[acyl-carrier protein] <-> a petroselinoyl-[acp] + H2O | intracellular | 3.1.2.14 | - | -
MNXR26459_i | H(+) + urate + hydrogen peroxide <-> 9H-xanthine + H2O + dioxygen | intracellular | 1.17.3.2 | MetaCyc_GJ6M_526_MONOMER | -
MNXR22215_i | 2 Fe(2+) + 2 dioxygen <-> 2 Fe(3+) + 2 superoxide | intracellular | - | - | -
MNXR62621_i | H(+) + Fe(2+) + hydrogen peroxide <-> Fe(3+) + H2O + hydroxyl | intracellular | - | - | -
MNXR62372_i | H(+) + 8-oxo-dGTP <-> dGTP(3-) + hydroxyl | intracellular | - | - | -
MNXR62371_i | H(+) + 8-oxo-GTP <-> GTP + hydroxyl | intracellular | - | - | -
MNXR24366_i | H2O + dGTP(3-) + an oxidized flavodoxin <-> a reduced flavodoxin + GTP | intracellular | - | - | -
MNXR24365_i | H2O + dATP + an oxidized flavodoxin <-> ATP + a reduced flavodoxin | intracellular | - | - | -
MNXR62120_i | H2O + 2'-deoxyribonucleoside triphosphate + an oxidized flavodoxin <-> a reduced flavodoxin + ribonucleoside triphosphate | intracellular | - | MetaCyc_GJ6M_1234_MONOMER | -
MNXR24364_i | H2O + an oxidized flavodoxin + dUTP(3-) <-> UTP (3-) + a reduced flavodoxin | intracellular | - | - | -
MNXR24363_i | H2O + dCTP(3-) + an oxidized flavodoxin <-> a reduced flavodoxin + CTP(3-) | intracellular | - | - | -
MNXR14612_i | diphosphate(3-) + RNA <-> RNA + ribonucleoside triphosphate | intracellular | 2.7.7.48, 2.7.7.6 | MetaCyc_GJ6M_183_MONOMER or MetaCyc_GJ6M_1172_MONOMER or MetaCyc_GJ6M_1173_MONOMER | -
MNXR17217_i | RNA + ribonucleoside diphosphate <-> RNA + phosphate | intracellular | 2.7.7.56, 2.7.7.8 | MetaCyc_GJ6M_812_MONOMER or MetaCyc_GJ6M_1048_MONOMER | -
MNXR61660_i | RNA + H2O <-> a 3' phosphooligonucleotide + nucleoside 3'-phosphate | intracellular | 3.1.27.1, 3.1.27.5 | MetaCyc_GJ6M_262_MONOMER or MetaCyc_GJ6M_381_MONOMER | -
MNXR61669_i | H2O + polynucleotide <-> a 3' phosphooligonucleotide + nucleoside 3'-phosphate | intracellular | 3.1.31.1 | MetaCyc_GJ6M_1819_MONOMER or MetaCyc_GJ6M_689_MONOMER | -
MNXR19249_i: rubredoxin:superoxide oxidoreductase | 2 H(+) + superoxide + a reduced rubredoxin <-> hydrogen peroxide + an oxidized rubredoxin | intracellular | 1.15.1.2 | MetaCyc_GJ6M_46_MONOMER | -
MNXR20332_i | a cis-3-enoyl-CoA <-> a trans-2-enoyl-CoA | intracellular | 5.3.3.8 | - | -
MNXR61858_i | diphosphate(3-) + AMP + a 2,3,4-saturated fatty acyl CoA <-> CoA + ATP + a 2,3,4-saturated fatty acid | intracellular | 6.2.1.3 | - | -
MNXR24112_i | H(+) + pyruvate + a [pyruvate dehydrogenase E2 protein] N6-lipoyl-L-lysine <-> CO(2) + a [pyruvate dehydrogenase E2 protein] N6-S-acetyldihydrolipoyl-L-lysine | intracellular | 1.2.4.1 | - | -
MNXR62612_i | Thiamine diphosphate + a [pyruvate dehydrogenase E2 protein] N6-S-acetyldihydrolipoyl-L-lysine <-> a [pyruvate dehydrogenase E2 protein] N6-lipoyl-L-lysine + 2-Hydroxyethyl-ThPP | intracellular | - | - | -
MNXR62641_i | 2 H(+) + 2-Methyl-4-amino-5-hydroxymethylpyrimidine diphosphate + (R,Z)- 2-(2-carboxy-4-methylthiazol-5(2H)-ylidene)ethyl phosphate <-> diphosphate(3-) + CO(2) + thiamine(1+) monophosphate(2-) | intracellular | 2.5.1.3 | MetaCyc_GJ6M_220_MONOMER or MetaCyc_GJ6M_396_MONOMER | -
MNXR63219_i | H(+) + a 2(R)-hydroperoxy fatty acid <-> CO(2) + H2O + fatty aldehyde | intracellular | - | - | -
MNXR731_i: R03758 | 2 H(+) + L-2-amino-3-oxobutanoate <-> ammonioacetone + CO(2) | intracellular | 1.1.1.103 | - | -
MNXR63860_i | H(+) + MoO2-molybdopterin cofactor + GTP <-> diphosphate(3-) + Mo(VI)-molybdopterin guanine dinucleotide | intracellular | 2.7.7.77 | MetaCyc_GJ6M_310_MONOMER | -
MNXR59141_i: Deoxynucleoside triphosphate:DNA deoxynucleotidyltransferase | 2'-deoxyribonucleoside triphosphate + DNA <-> diphosphate(3-) + DNA | intracellular | 2.7.7.31, 2.7.7.49, 2.7.7.7 | MetaCyc_GJ6M_2_MONOMER or MetaCyc_GJ6M_294_MONOMER or MetaCyc_GJ6M_360_MONOMER or MetaCyc_GJ6M_532_MONOMER or MetaCyc_GJ6M_782_MONOMER or MetaCyc_GJ6M_838_MONOMER or MetaCyc_GJ6M_1054_MONOMER or MetaCyc_GJ6M_1181_MONOMER | -
MNXR61655_i | H2O + a RNA-DNA hybrid <-> DNA + a nucleoside monophosphate | intracellular | 3.1.26.4 | MetaCyc_GJ6M_552_MONOMER | -
MNXR38001_i | a tRNA precursor with a 5' extension and a short 3' extension <-> a tRNA precursor with a 5' extension + a nucleoside monophosphate | intracellular | 3.1.13.5 | - | -
MNXR37999_i | ribonucleoside diphosphate + a tRNA precursor with a 5' extension <-> a tRNA precursor with a 5' extension and a short 3' extension + phosphate | intracellular | 2.7.7.56 | - | -
MNXR19665_i | a tRNA precursor with a 5' extension and a short 3' extension <-> a single-stranded RNA + a tRNA precursor with a short 3' extension | intracellular | 3.1.26.5 | MetaCyc_GJ6M_262_MONOMER or MetaCyc_GJ6M_381_MONOMER or MetaCyc_GJ6M_1688_MONOMER | -
MNXR19663_i | RNase III mRNA processing substrate <-> RNase III processing product mRNA + 2 a single-stranded RNA | intracellular | 3.1.26.3 | MetaCyc_GJ6M_262_MONOMER or MetaCyc_GJ6M_381_MONOMER or MetaCyc_GJ6M_899_MONOMER | -
MNXR24321_i | RNase E mRNA processing substrate <-> RNase E processing product mRNA + a single-stranded RNA | intracellular | 3.1.26.12 | MetaCyc_GJ6M_262_MONOMER or MetaCyc_GJ6M_381_MONOMER | -
MNXR19661_i | RNase E degradation substrate mRNA <-> a single-stranded RNA | intracellular | 3.1.26.12 | MetaCyc_GJ6M_262_MONOMER or MetaCyc_GJ6M_381_MONOMER | -
MNXR24322_i | 5S rRNA + 2 a single-stranded RNA <-> 9S rRNA | intracellular | 3.1.26.12 | MetaCyc_GJ6M_262_MONOMER or MetaCyc_GJ6M_381_MONOMER | -
MNXR24308_i | a tRNA precursor with a 5' extension <-> a single-stranded RNA + an uncharged tRNA | intracellular | 3.1.26.5 | MetaCyc_GJ6M_262_MONOMER or MetaCyc_GJ6M_381_MONOMER | -
MNXR24323_i | RNase G degradation substrate mRNA <-> 2 a single-stranded RNA | intracellular | 3.1.26.12 | MetaCyc_GJ6M_262_MONOMER or MetaCyc_GJ6M_381_MONOMER | -
MNXR38002_i | a tRNA precursor with a short 3' extension <-> an uncharged tRNA + a nucleoside monophosphate | intracellular | 3.1.13.5 | - | -
MNXR38000_i | ribonucleoside diphosphate + an uncharged tRNA <-> a tRNA precursor with a short 3' extension + phosphate | intracellular | 2.7.7.56 | - | -
MNXR37944_i | a tRNA precursor with a 5' extension and a long 3' trailer <-> a tRNA precursor with a 5' extension + a nucleoside monophosphate | intracellular | 3.1.13.1 | MetaCyc_GJ6M_700_MONOMER | -
MNXR61637_i | H2O + single-stranded DNA <-> a single-stranded oligodeoxyribonucleotide + a nucleoside monophosphate | intracellular | 3.1.11.6 | MetaCyc_GJ6M_892_MONOMER or MetaCyc_GJ6M_893_MONOMER | -
MNXR37998_i | a tRNA precursor with a 5' extension and a long 3' trailer <-> a tRNA precursor with a 5' extension and a short 3' extension + a nucleoside monophosphate | intracellular | 3.1.13.1 | MetaCyc_GJ6M_262_MONOMER or MetaCyc_GJ6M_381_MONOMER | -
MNXR24313_i | a polycistronic tRNA precursor <-> a tRNA precursor with a 5' extension and a short 3' extension + a polycistronic tRNA precursor | intracellular | 3.1.26.12 | MetaCyc_GJ6M_262_MONOMER or MetaCyc_GJ6M_381_MONOMER | -
MNXR24306_i | a polycistronic tRNA precursor <-> a polycistronic tRNA precursor + a tRNA precursor with a 5' extension and a long 3' trailer | intracellular | 3.1.26.12 | MetaCyc_GJ6M_262_MONOMER or MetaCyc_GJ6M_381_MONOMER | -
MNXR36848_i | a nucleoside monophosphate <-> RNase II degradation substrate mRNA | intracellular | 3.1.13.1 | MetaCyc_GJ6M_262_MONOMER or MetaCyc_GJ6M_381_MONOMER | -
MNXR37948_i | DNA <-> a nucleoside monophosphate | intracellular | 3.1.11.- | MetaCyc_GJ6M_294_MONOMER | -
MNXR36846_i | DNA <-> DNA + a nucleoside monophosphate | intracellular | 3.1.11.2 | MetaCyc_GJ6M_275_MONOMER | -
MNXR36856_i | ATP + DNA <-> ADP + a double stranded DNA with 5'-terminal phosphate + phosphate | intracellular | 3.1.21.3 | MetaCyc_GJ6M_344_MONOMER or MetaCyc_GJ6M_345_MONOMER or MetaCyc_GJ6M_1436_MONOMER or MetaCyc_GJ6M_1593_MONOMER or MetaCyc_GJ6M_1594_MONOMER | -
MNXR24114_i | H(+) + an apo glycine-cleavage complex H protein + lipoate + ATP <-> diphosphate(3-) + AMP + a [glycine-cleavage complex H protein] N6-lipoyl-L-lysine | intracellular | 2.7.7.63 | MetaCyc_GJ6M_1348_MONOMER | -